Quorum sensing - Lysobacter sp. FW306-1B-D06B
KEGG pathway lyf02024
Organism: Lysobacter sp. FW306-1B-D06B (Prokaryotes > Bacteria > other Gammaproteobacteria > Lysobacter)
Genes are placed on KEGG's reference pathway by orthology. The organism may not use every step.
Only part of this genome's gene assignments is listed here.
Class: Cellular Processes > Cellular community - prokaryotes

Genes:
trpE (AAFF32_07125): anthranilate synthase component I [K01657; EC 4.1.3.27]
secG (AAFF32_11360): preprotein translocase subunit SecG [K03075]
